Escherichia_27 (cgj-tang/MAMBO_MCMC_run): Reactions with no subsystem (part 3 of 3)
Organism: an organism or community that the file does not name
443 reactions and 261 genes.

296. glycerol-3-phosphate acyltransferase (C14:1) (rxn08548_c0), EC 2.3.1.15
   Glycerol-3-phosphate + Tetradecenoyl-ACP => ACP + 1-tetradec-7-enoyl-sn-glycerol 3-phosphate  (cytosol_0)
   Genes: ((kb|g.3210.peg.3235) and (kb|g.3210.peg.4078)) or (kb|g.3210.peg.1728)

297. 1-tetradec-7-enoyl-sn-glycerol 3-phosphate O-acyltransferase (n-C14:1) (rxn08085_c0), EC 2.3.1.51
   Tetradecenoyl-ACP + 1-tetradec-7-enoyl-sn-glycerol 3-phosphate => ACP + 1,2-ditetradec-7-enoyl-sn-glycerol 3-phosphate  (cytosol_0)
   Genes: kb|g.3210.peg.3178

298. Phospholipase A1 (phosphatidate, n-C14:1) (periplasm) (rxn09125_c0), EC 3.1.1.32
   H2O + 1,2-ditetradec-7-enoyl-sn-glycerol 3-phosphate => H+ + tetradecenoate + 2-tetradec-7-enoyl-sn-glycerol 3-phosphate  (cytosol_0)
   Genes: kb|g.3210.peg.1393

299. Lysophospholipase L2 (2-acylglycerophosphotidate, n-C14:1) (rxn08819_c0), EC 3.1.1.5
   H2O + 2-tetradec-7-enoyl-sn-glycerol 3-phosphate => H+ + Glycerol-3-phosphate + tetradecenoate  (cytosol_0)
   Genes: kb|g.3210.peg.1900

300. glycerol-3-phosphate acyltransferase (C12:0) (rxn08546_c0), EC 2.3.1.15
   Glycerol-3-phosphate + Dodecanoyl-ACP => ACP + 1-dodecanoyl-sn-glycerol 3-phosphate  (cytosol_0)
   Genes: ((kb|g.3210.peg.3235) and (kb|g.3210.peg.4078)) or (kb|g.3210.peg.1728)

301. 1-tetradecanoyl-sn-glycerol 3-phosphate O-acyltransferase (n-C12:0) (rxn08083_c0), EC 2.3.1.51
   Dodecanoyl-ACP + 1-dodecanoyl-sn-glycerol 3-phosphate => ACP + 1,2-didodecanoyl-sn-glycerol 3-phosphate  (cytosol_0)
   Genes: kb|g.3210.peg.3178

302. diacylglycerol kinase (n-C12:0) (rxn08294_c0), EC 2.7.1.107
   ATP + 1,2-Diacyl-sn-glycerol didodecanoyl <=> ADP + 1,2-didodecanoyl-sn-glycerol 3-phosphate  (cytosol_0)
   Genes: kb|g.3210.peg.1707

303. CDP-diacylglycerol synthetase (n-C12:0) (rxn08306_c0), EC 2.7.7.41
   CTP + 1,2-didodecanoyl-sn-glycerol 3-phosphate <=> PPi + CDP-1,2-didodecanoylglycerol  (cytosol_0)
   Genes: kb|g.3210.peg.3857

304. CDP-Diacylglycerol pyrophostatase (n-C12:0) (rxn08199_c0), EC 3.6.1.26
   H2O + CDP-1,2-didodecanoylglycerol => CMP + 1,2-didodecanoyl-sn-glycerol 3-phosphate  (cytosol_0)
   Genes: kb|g.3210.peg.3912

305. Phosphatidylserine syntase (n-C12:0) (rxn09205_c0), EC 2.7.8.8
   L-Serine + CDP-1,2-didodecanoylglycerol => CMP + H+ + phosphatidylserine didodecanoyl  (cytosol_0)
   Genes: kb|g.3210.peg.4075

306. Phosphatidylserine decarboxylase (n-C12:0) (rxn09197_c0), EC 4.1.1.65
   2 H+ + phosphatidylserine didodecanoyl <=> CO2 + phosphatidylethanolamine didodecanoyl  (cytosol_0)
   Genes: kb|g.3210.peg.989

307. palmitoyl-glycerol-3-phosphate O-acyltransferase (rxn10202_c0), EC 2.3.1.15
   Glycerol-3-phosphate + Palmitoyl-CoA => CoA + 1-hexadecanoyl-sn-glycerol 3-phosphate  (cytosol_0)
   Genes: ((kb|g.3210.peg.3235) and (kb|g.3210.peg.4078)) or (kb|g.3210.peg.1728)

308. palmitoyl-1-acylglycerol-3-phosphate O-acyltransferase (rxn10211_c0), EC 2.3.1.51
   Palmitoyl-CoA + 1-hexadecanoyl-sn-glycerol 3-phosphate => CoA + 1,2-dihexadecanoyl-sn-glycerol 3-phosphate  (cytosol_0)
   Genes: kb|g.3210.peg.3178

309. CDP-diacylglycerol synthetase (n-C16:0) (rxn08309_c0), EC 2.7.7.41
   CTP + 1,2-dihexadecanoyl-sn-glycerol 3-phosphate <=> PPi + CDP-1,2-dihexadecanoylglycerol  (cytosol_0)
   Genes: kb|g.3210.peg.3857

310. Phosphatidylserine syntase (n-C16:0) (rxn09208_c0), EC 2.7.8.8
   L-Serine + CDP-1,2-dihexadecanoylglycerol => CMP + H+ + phosphatidylserine dihexadecanoyl  (cytosol_0)
   Genes: kb|g.3210.peg.4075

311. Phosphatidylserine decarboxylase (n-C16:0) (rxn09200_c0), EC 4.1.1.65
   2 H+ + phosphatidylserine dihexadecanoyl <=> CO2 + phosphatidylethanolamine dihexadecanoyl  (cytosol_0)
   Genes: kb|g.3210.peg.989

312. CDP-Diacylglycerol pyrophostatase (n-C16:0) (rxn08202_c0), EC 3.6.1.26
   H2O + CDP-1,2-dihexadecanoylglycerol => CMP + 1,2-dihexadecanoyl-sn-glycerol 3-phosphate  (cytosol_0)
   Genes: kb|g.3210.peg.3912

313. Phospholipase A1 (phosphatidate, n-C16:0) (periplasm) (rxn09126_c0), EC 3.1.1.32
   H2O + 1,2-dihexadecanoyl-sn-glycerol 3-phosphate <=> H+ + Palmitate + 2-hexadecanoyl-sn-glycerol 3-phosphate  (cytosol_0)
   Genes: kb|g.3210.peg.1393

314. 1-hexadecanoyl-sn-glycerol 3-phosphate O-acyltransferase (n-C16:0) (rxn08086_c0), EC 2.3.1.51
   Palmitoyl-ACP + 1-hexadecanoyl-sn-glycerol 3-phosphate => ACP + 1,2-dihexadecanoyl-sn-glycerol 3-phosphate  (cytosol_0)
   Genes: kb|g.3210.peg.3178

315. Phosphatidylglycerol synthase (n-C14:0) (rxn09109_c0), EC 2.7.8.5
   Glycerol-3-phosphate + CDP-1,2-ditetradecanoylglycerol <=> CMP + Phosphatidylglycerophosphate ditetradecanoyl  (cytosol_0)
   Genes: (kb|g.3210.peg.598) or (kb|g.3210.peg.3591)

316. phosphatidylglycerol phosphate phosphatase (n-C14:0) (rxn09102_c0), EC 3.1.3.27
   H2O + Phosphatidylglycerophosphate ditetradecanoyl => Phosphate + H+ + Phosphatidylglycerol ditetradecanoyl  (cytosol_0)
   Genes: (kb|g.3210.peg.126) or (kb|g.3210.peg.1653)

317. glycerol-3-phosphate acyltransferase (C16:1) (rxn08550_c0), EC 2.3.1.15
   Glycerol-3-phosphate + Hexadecenoyl-ACP => ACP + 1-hexadec-9-enoyl-sn-glycerol 3-phosphate  (cytosol_0)
   Genes: ((kb|g.3210.peg.3235) and (kb|g.3210.peg.4078)) or (kb|g.3210.peg.1728)

318. CDP-diacylglycerol synthetase (n-C14:1) (rxn08308_c0), EC 2.7.7.41
   CTP + 1,2-ditetradec-7-enoyl-sn-glycerol 3-phosphate <=> PPi + CDP-1,2-ditetradec-7-enoylglycerol  (cytosol_0)
   Genes: kb|g.3210.peg.3857

319. Phosphatidylserine syntase (n-C14:1) (rxn09207_c0), EC 2.7.8.8
   L-Serine + CDP-1,2-ditetradec-7-enoylglycerol => CMP + H+ + phosphatidylserine ditetradec-7-enoyl  (cytosol_0)
   Genes: kb|g.3210.peg.4075

320. Phosphatidylserine decarboxylase (n-C14:1) (rxn09199_c0), EC 4.1.1.65
   2 H+ + phosphatidylserine ditetradec-7-enoyl <=> CO2 + phosphatidylethanolamine ditetradec-7-enoyl  (cytosol_0)
   Genes: kb|g.3210.peg.989

321. Phospholipase A2 (phosphatidylethanolamine, n-C14:1) (periplasm) (rxn09153_c0), EC 3.1.1.4
   H2O + phosphatidylethanolamine ditetradec-7-enoyl => H+ + tetradecenoate + 1-Acyl-sn-glycero-3-phosphoethanolamine tetradec-7-enoyl  (cytosol_0)
   Genes: kb|g.3210.peg.1393

322. Phospholipase A1 (phosphatidylethanolamine, n-C14:1) (periplasm) (rxn09132_c0), EC 3.1.1.32
   H2O + phosphatidylethanolamine ditetradec-7-enoyl => H+ + tetradecenoate + 2-Acyl-sn-glycero-3-phosphoethanolamine tetradec-7-enoyl  (cytosol_0)
   Genes: kb|g.3210.peg.1393

323. Lysophospholipase L2 (2-acylglycerophosphoethanolamine, n-C14:1) (rxn08840_c0), EC 3.1.1.5
   H2O + 2-Acyl-sn-glycero-3-phosphoethanolamine tetradec-7-enoyl => H+ + Glycerophosphoethanolamine + tetradecenoate  (cytosol_0)
   Genes: kb|g.3210.peg.1900

324. CDP-Diacylglycerol pyrophostatase (n-C14:1) (rxn08201_c0), EC 3.6.1.26
   H2O + CDP-1,2-ditetradec-7-enoylglycerol => CMP + 1,2-ditetradec-7-enoyl-sn-glycerol 3-phosphate  (cytosol_0)
   Genes: kb|g.3210.peg.3912

325. diacylglycerol kinase (n-C14:1) (rxn08296_c0), EC 2.7.1.107
   ATP + 1,2-Diacyl-sn-glycerol ditetradec-7-enoyl <=> ADP + 1,2-ditetradec-7-enoyl-sn-glycerol 3-phosphate  (cytosol_0)
   Genes: kb|g.3210.peg.1707

326. Phospholipase A2 (phosphatidate, n-C14:1) (periplasm) (rxn09146_c0), EC 3.1.1.4
   H2O + 1,2-ditetradec-7-enoyl-sn-glycerol 3-phosphate => H+ + tetradecenoate + 1-tetradec-7-enoyl-sn-glycerol 3-phosphate  (cytosol_0)
   Genes: kb|g.3210.peg.1393

327. Lysophospholipase L1 (2-acylglycerophosphotidate, n-C14:1) (periplasm) (rxn08798_c0), EC 3.1.1.5
   H2O + 1-tetradec-7-enoyl-sn-glycerol 3-phosphate => H+ + Glycerol-3-phosphate + tetradecenoate  (cytosol_0)
   Genes: kb|g.3210.peg.1900

328. 1-tetradecanoyl-sn-glycerol 3-phosphate O-acyltransferase (n-C14:0) (rxn08084_c0), EC 2.3.1.51
   Myristoyl-ACP + 1-tetradecanoyl-sn-glycerol 3-phosphate => ACP + 1,2-ditetradecanoyl-sn-glycerol 3-phosphate  (cytosol_0)
   Genes: kb|g.3210.peg.3178

329. diacylglycerol kinase (n-C14:0) (rxn08295_c0), EC 2.7.1.107
   ATP + 1,2-Diacyl-sn-glycerol ditetradecanoyl <=> ADP + 1,2-ditetradecanoyl-sn-glycerol 3-phosphate  (cytosol_0)
   Genes: kb|g.3210.peg.1707

330. CDP-diacylglycerol synthetase (n-C14:0) (rxn08307_c0), EC 2.7.7.41
   CTP + 1,2-ditetradecanoyl-sn-glycerol 3-phosphate <=> PPi + CDP-1,2-ditetradecanoylglycerol  (cytosol_0)
   Genes: kb|g.3210.peg.3857

331. Phosphatidylserine syntase (n-C14:0) (rxn09206_c0), EC 2.7.8.8
   L-Serine + CDP-1,2-ditetradecanoylglycerol => CMP + H+ + phosphatidylserine ditetradecanoyl  (cytosol_0)
   Genes: kb|g.3210.peg.4075

332. Phosphatidylserine decarboxylase (n-C14:0) (rxn09198_c0), EC 4.1.1.65
   2 H+ + phosphatidylserine ditetradecanoyl <=> CO2 + phosphatidylethanolamine ditetradecanoyl  (cytosol_0)
   Genes: kb|g.3210.peg.989

333. CDP-Diacylglycerol pyrophostatase (n-C14:0) (rxn08200_c0), EC 3.6.1.26
   H2O + CDP-1,2-ditetradecanoylglycerol => CMP + 1,2-ditetradecanoyl-sn-glycerol 3-phosphate  (cytosol_0)
   Genes: kb|g.3210.peg.3912

334. Phospholipase A1 (phosphatidylglycerol, n-C14:1) (periplasm) (rxn09139_c0), EC 3.1.1.32
   H2O + Phosphatidylglycerol ditetradec-7-enoyl => H+ + tetradecenoate + 2-Acyl-sn-glycero-3-phosphoglycerol tetradec-7-enoyl  (cytosol_0)
   Genes: kb|g.3210.peg.1393

335. Lysophospholipase L2 (2-acylglycerophosphoglycerol, n-C14:1) (rxn08847_c0), EC 3.1.1.5
   H2O + 2-Acyl-sn-glycero-3-phosphoglycerol tetradec-7-enoyl => H+ + Glycerophosphoglycerol + tetradecenoate  (cytosol_0)
   Genes: kb|g.3210.peg.1900

336. Phosphatidylserine syntase (n-C18:0) (rxn09210_c0), EC 2.7.8.8
   L-Serine + CDP-1,2-dioctadecanoylglycerol => CMP + H+ + phosphatidylserine dioctadecanoyl  (cytosol_0)
   Genes: kb|g.3210.peg.4075

337. Phosphatidylserine decarboxylase (n-C18:0) (rxn09202_c0), EC 4.1.1.65
   2 H+ + phosphatidylserine dioctadecanoyl <=> CO2 + phosphatidylethanolamine dioctadecanoyl  (cytosol_0)
   Genes: kb|g.3210.peg.989

338. 4-methyl-3-oxo-pentanoyl-ACP:NADP+ oxidoreductase (rxn05410_c0), EC 1.1.1.0
   NADPH + H+ + 4-methyl-3-oxo-pentanoyl-ACP <=> NADP + 4-methyl-3-hydroxy-pentanoyl-ACP  (cytosol_0)
   Genes: (kb|g.3210.peg.4193) or (kb|g.3210.peg.834)

339. 4-methyl-3-hydroxy-pentanoyl-ACP hydro-lyase (rxn05411_c0), EC 4.2.1.0
   4-methyl-3-hydroxy-pentanoyl-ACP <=> H2O + 4-methyl-trans-pent-2-enoyl-ACP  (cytosol_0)
   Genes: kb|g.3210.peg.3434

340. 4-methyl-trans-pent-2-enoyl-ACP:NAD+ oxidoreductase (A-specific) (rxn05445_c0), EC 1.3.1.0
   NADH + H+ + 4-methyl-trans-pent-2-enoyl-ACP => NAD + 4-methyl-pentanoyl-ACP  (cytosol_0)
   Genes: kb|g.3210.peg.913

341. 4-methyl-pentanoyl-ACP:malonyl-[acyl-carrier-protein] C-acyltransferase (decarboxylating) (rxn05413_c0), EC 2.3.1.0
   H+ + Malonyl-acyl-carrierprotein- + 4-methyl-pentanoyl-ACP => CO2 + ACP + 6-methyl-3-oxo-heptanoyl-ACP  (cytosol_0)
   Genes: (kb|g.3210.peg.4024) and (kb|g.3210.peg.4248)

342. 6-methyl-3-oxo-heptanoyl-ACP:NADP+ oxidoreductase (rxn05414_c0), EC 1.1.1.0
   NADPH + H+ + 6-methyl-3-oxo-heptanoyl-ACP <=> NADP + 6-methyl-3-hydroxy-heptanoyl-ACP  (cytosol_0)
   Genes: (kb|g.3210.peg.4193) or (kb|g.3210.peg.834)

343. 6-methyl-3-hydroxy-heptanoyl-ACP hydro-lyase (rxn05415_c0), EC 4.2.1.0
   6-methyl-3-hydroxy-heptanoyl-ACP <=> H2O + 6-methyl-trans-hept-2-enoyl-ACP  (cytosol_0)
   Genes: kb|g.3210.peg.3434

344. 6-methyl-trans-hept-2-enoyl-ACP:NAD+ oxidoreductase (A-specific) (rxn05446_c0), EC 1.3.1.0
   NADH + H+ + 6-methyl-trans-hept-2-enoyl-ACP => NAD + 6-methyl-heptanoyl-ACP  (cytosol_0)
   Genes: kb|g.3210.peg.913

345. 6-methyl-heptanoyl-ACP:malonyl-[acyl-carrier-protein] C-acyltransferase (decarboxylating) (rxn05417_c0), EC 2.3.1.0
   H+ + Malonyl-acyl-carrierprotein- + 6-methyl-heptanoyl-ACP => CO2 + ACP + 8-methyl-3-oxo-nonanoyl-ACP  (cytosol_0)
   Genes: (kb|g.3210.peg.4024) and (kb|g.3210.peg.4248)

346. 8-methyl-3-oxo-nonanoyl-ACP:NADP+ oxidoreductase (rxn05418_c0), EC 1.1.1.0
   NADPH + H+ + 8-methyl-3-oxo-nonanoyl-ACP <=> NADP + 8-methyl-3-hydroxy-nonanoyl-ACP  (cytosol_0)
   Genes: (kb|g.3210.peg.4193) or (kb|g.3210.peg.834)

347. 8-methyl-3-hydroxy-nonanoyl-ACP hydro-lyase (rxn05419_c0), EC 4.2.1.0
   8-methyl-3-hydroxy-nonanoyl-ACP <=> H2O + 8-methyl-trans-non-2-enoyl-ACP  (cytosol_0)
   Genes: kb|g.3210.peg.3434

348. 8-methyl-trans-non-2-enoyl-ACP:NAD+ oxidoreductase (A-specific) (rxn05447_c0), EC 1.3.1.0
   NADH + H+ + 8-methyl-trans-non-2-enoyl-ACP => NAD + 8-methyl-nonanoyl-ACP  (cytosol_0)
   Genes: kb|g.3210.peg.913

349. 8-methyl-nonanoyl-ACP:malonyl-[acyl-carrier-protein] C-acyltransferase (decarboxylating) (rxn05421_c0), EC 2.3.1.0
   H+ + Malonyl-acyl-carrierprotein- + 8-methyl-nonanoyl-ACP => CO2 + ACP + 10-methyl-3-oxo-undecanoyl-ACP  (cytosol_0)
   Genes: (kb|g.3210.peg.4024) and (kb|g.3210.peg.4248)

350. 10-methyl-3-oxo-undecanoyl-ACP:NADP+ oxidoreductase (rxn05422_c0), EC 1.1.1.0
   NADPH + H+ + 10-methyl-3-oxo-undecanoyl-ACP <=> NADP + 10-methyl-3-hydroxy-undecanoyl-ACP  (cytosol_0)
   Genes: (kb|g.3210.peg.4193) or (kb|g.3210.peg.834)

351. 10-methyl-3-hydroxy-undecanoyl-ACP hydro-lyase (rxn05423_c0), EC 4.2.1.0
   10-methyl-3-hydroxy-undecanoyl-ACP <=> H2O + 10-methyl-trans-undec-2-enoyl-ACP  (cytosol_0)
   Genes: kb|g.3210.peg.3434

352. 10-methyl-trans-undec-2-enoyl-ACP:NAD+ oxidoreductase (A-specific) (rxn05448_c0), EC 1.3.1.0
   NADH + H+ + 10-methyl-trans-undec-2-enoyl-ACP => NAD + 10-methyl-undecanoyl-ACP  (cytosol_0)
   Genes: kb|g.3210.peg.913

353. 10-methyl-undecanoyl-ACP:malonyl-[acyl-carrier-protein] C-acyltransferase (decarboxylating) (rxn05425_c0), EC 2.3.1.0
   H+ + Malonyl-acyl-carrierprotein- + 10-methyl-undecanoyl-ACP => CO2 + ACP + 12-methyl-3-oxo-tridecanoyl-ACP  (cytosol_0)
   Genes: (kb|g.3210.peg.4024) and (kb|g.3210.peg.4248)

354. 12-methyl-3-oxo-tridecanoyl-ACP:NADP+ oxidoreductase (rxn05426_c0), EC 1.1.1.0
   NADPH + H+ + 12-methyl-3-oxo-tridecanoyl-ACP <=> NADP + 12-methyl-3-hydroxy-tridecanoyl-ACP  (cytosol_0)
   Genes: (kb|g.3210.peg.4193) or (kb|g.3210.peg.834)

355. 12-methyl-3-hydroxy-tridecanoyl-ACP hydro-lyase (rxn05427_c0), EC 4.2.1.0
   12-methyl-3-hydroxy-tridecanoyl-ACP <=> H2O + 12-methyl-trans-tridec-2-enoyl-ACP  (cytosol_0)
   Genes: kb|g.3210.peg.3434

356. 12-methyl-trans-tridec-2-enoyl-ACP:NAD+ oxidoreductase (A-specific) (rxn05449_c0), EC 1.3.1.0
   NADH + H+ + 12-methyl-trans-tridec-2-enoyl-ACP => NAD + 12-methyl-tridecanoyl-ACP  (cytosol_0)
   Genes: kb|g.3210.peg.913

357. 12-methyl-tridecanoyl-ACP:malonyl-[acyl-carrier-protein] C-acyltransferase (decarboxylating) (rxn05429_c0), EC 2.3.1.0
   H+ + Malonyl-acyl-carrierprotein- + 12-methyl-tridecanoyl-ACP => CO2 + ACP + 14-methyl-3-oxo-pentadecanoyl-ACP  (cytosol_0)
   Genes: (kb|g.3210.peg.4024) and (kb|g.3210.peg.4248)

358. 14-methyl-3-oxo-pentadecanoyl-ACP:NADP+ oxidoreductase (rxn05430_c0), EC 1.1.1.0
   NADPH + H+ + 14-methyl-3-oxo-pentadecanoyl-ACP <=> NADP + 14-methyl-3-hydroxy-pentadecanoyl-ACP  (cytosol_0)
   Genes: (kb|g.3210.peg.4193) or (kb|g.3210.peg.834)

359. 14-methyl-3-hydroxy-pentadecanoyl-ACP hydro-lyase (rxn05431_c0), EC 4.2.1.0
   14-methyl-3-hydroxy-pentadecanoyl-ACP <=> H2O + 14-methyl-trans-pentadec-2-enoyl-ACP  (cytosol_0)
   Genes: kb|g.3210.peg.3434

360. 14-methyl-trans-pentadec-2-enoyl-ACP:NAD+ oxidoreductase (A-specific) (rxn05450_c0), EC 1.3.1.0
   NADH + H+ + 14-methyl-trans-pentadec-2-enoyl-ACP => NAD + 14-methyl-pentadecanoyl-ACP  (cytosol_0)
   Genes: kb|g.3210.peg.913

361. 3-Oxooctodecanoyl-ACP:malonyl-[acyl-carrier-protein] C-acyltransferase (decarboxylating) (rxn05460_c0), EC 2.3.1.0
   H+ + hexadecanoyl-acp + Malonyl-acyl-carrierprotein- => CO2 + ACP + 3-Oxooctodecanoyl-ACP  (cytosol_0)
   Genes: (kb|g.3210.peg.4024) and (kb|g.3210.peg.4248)

362. 3-Hydroxyoctodecanoyl-ACP:NADP+ oxidoreductase (rxn05461_c0), EC 1.1.1.0
   NADPH + H+ + 3-Oxooctodecanoyl-ACP <=> NADP + 3-Hydroxyoctodecanoyl-ACP  (cytosol_0)
   Genes: (kb|g.3210.peg.4193) or (kb|g.3210.peg.834)

363. trans-Octodec-2-enoyl-ACP hydro-lyase (rxn05462_c0), EC 4.2.1.0
   3-Hydroxyoctodecanoyl-ACP <=> H2O + trans-Octodec-2-enoyl-ACP  (cytosol_0)
   Genes: kb|g.3210.peg.3434

364. trans-Octodec-2-enoyl-ACP:NAD+ oxidoreductase (A-specific) (rxn05464_c0), EC 1.3.1.0
   NADH + H+ + trans-Octodec-2-enoyl-ACP => NAD + Octodecanoyl-ACP  (cytosol_0)
   Genes: kb|g.3210.peg.913

365. 3-Phospho-D-glyceroyl phosphate phosphohydrolase (rxn01103_c0), EC 3.6.1.7
   H2O + 1,3-Bisphospho-D-glycerate => Phosphate + 2 H+ + 3-Phosphoglycerate  (cytosol_0)
   Genes: kb|g.3210.peg.1333

366. NAD kinase (dTTP) (rxn10060_c0), EC 2.7.1.23
   NAD + TTP <=> NADP + dTDP  (cytosol_0)
   Genes: kb|g.3210.peg.2917

367. myristoyl-lipoteichoic acid synthesis (n=24), linked, N-acetylglucosamine substituted (rxn10308_c0), EC 2.7.8.-
   24 UDP-N-acetylglucosamine + Myristoyllipoteichoic acid (n=24), linked, unsubstituted <=> 24 UDP + Myristoyllipoteichoic acid (n=24), linked, N-acetyl-D-glucosamine  (cytosol_0)
   Genes: kb|g.3210.peg.1487

368. FACOAL150(ISO) (rxn05249_c0), EC 6.2.1.3
   ATP + CoA + H+ + fa3 => PPi + AMP + fa3coa  (cytosol_0)
   Genes: (kb|g.3210.peg.3216) or (kb|g.3210.peg.1387) or (kb|g.3210.peg.3911) or (kb|g.3210.peg.2790) or (kb|g.3210.peg.2343)

369. Undecaprenyl-diphospho-N-acetylmuramoyl-(N-acetylglucosamine)- (rxn03409_c0), EC 6.3.1.2
   ATP + NH3 + Undecaprenyl-diphospho-N-acetylmuramoyl--N-acetylglucosamine-L-ala-D-glu-meso-2-6-diaminopimeloyl-D-ala-D-ala => ADP + Phosphate + H+ + Undecaprenyl-diphospho-N-acetylmuramoyl-(N-acetylglucosamine)-L-alanyl-D-glutaminyl-meso-2,6-diaminopimeloyl-D-alanyl-D-alanine  (cytosol_0)
   Genes: kb|g.3210.peg.2978

370. Protein biosynthesis (rxn13782_c0)
   => Protein biosynthesis  (cytosol_0)
   Genes: (kb|g.3210.peg.3854) and (kb|g.3210.peg.3825) and (kb|g.3210.peg.3674) and (kb|g.3210.peg.3394) and (kb|g.3210.peg.3483) and (kb|g.3210.peg.3958) and (kb|g.3210.peg.103) and (kb|g.3210.peg.3833) and (kb|g.3210.peg.3059) and (kb|g.3210.peg.3587) and (kb|g.3210.peg.3342) and (kb|g.3210.peg.94) and (kb|g.3210.peg.2126) and (kb|g.3210.peg.2233) and (kb|g.3210.peg.2785) and (kb|g.3210.peg.1027) and (kb|g.3210.peg.2131) and (kb|g.3210.peg.3421) and (kb|g.3210.peg.2140) and (kb|g.3210.peg.3891) and (kb|g.3210.peg.3149) and (kb|g.3210.peg.3415) and (kb|g.3210.peg.2122) and unknown gene and (kb|g.3210.peg.2338) and (kb|g.3210.peg.3924) and (kb|g.3210.peg.3090) and (kb|g.3210.peg.3601) and (kb|g.3210.peg.283) and (kb|g.3210.peg.1039) and (kb|g.3210.peg.3127) and (kb|g.3210.peg.3988) and (kb|g.3210.peg.1152) and (kb|g.3210.peg.266) and unknown gene and (kb|g.3210.peg.2457) and (kb|g.3210.peg.2058) and (kb|g.3210.peg.4011) and (kb|g.3210.peg.99) and (kb|g.3210.peg.3184) and (kb|g.3210.peg.3685) and (kb|g.3210.peg.3501) and (kb|g.3210.peg.2491) and (kb|g.3210.peg.3723) and (kb|g.3210.peg.3294) and (kb|g.3210.peg.3126) and (kb|g.3210.peg.236) and (kb|g.3210.peg.2999) and (kb|g.3210.peg.2120) and (kb|g.3210.peg.3351) and (kb|g.3210.peg.3023) and (kb|g.3210.peg.3707) and unknown gene and (kb|g.3210.peg.3243) and (kb|g.3210.peg.1565) and (kb|g.3210.peg.1867) and (kb|g.3210.peg.4303) and unknown gene and (kb|g.3210.peg.3440) and (kb|g.3210.peg.833) and (kb|g.3210.peg.3269) and (kb|g.3210.peg.1237) and (kb|g.3210.peg.3539) and (kb|g.3210.peg.3111) and (kb|g.3210.peg.519) and (kb|g.3210.peg.2073) and (kb|g.3210.peg.3300) and (kb|g.3210.peg.3559) and (kb|g.3210.peg.855) and (kb|g.3210.peg.995) and (kb|g.3210.peg.3743) and (kb|g.3210.peg.2760) and (kb|g.3210.peg.3191) and (kb|g.3210.peg.2531) and (kb|g.3210.peg.2182) and (kb|g.3210.peg.3662) and (kb|g.3210.peg.1330)

371. anteisoheptadecanoyl-lipoteichoic acid synthesis (n=24), linked, N-acetylglucosamine substituted (rxn10311_c0), EC 2.7.8.-
   24 UDP-N-acetylglucosamine + Anteisoheptadecanoyllipoteichoic acid (n=24), linked, unsubstituted <=> 24 UDP + Anteisoheptadecanoyllipoteichoic acid (n=24), linked, N-acetyl-D-glucosamine  (cytosol_0)
   Genes: kb|g.3210.peg.1487

372. DNA replication (rxn13783_c0)
   => DNA replication  (cytosol_0)
   Genes: (kb|g.3210.peg.2613) and (kb|g.3210.peg.3824) and (kb|g.3210.peg.3375) and unknown genes and (kb|g.3210.peg.2291) and (kb|g.3210.peg.3488) and unknown genes and ((kb|g.3210.peg.4256) or (kb|g.3210.peg.1466)) and unknown gene and (kb|g.3210.peg.4050) and unknown gene and (kb|g.3210.peg.3572) and (kb|g.3210.peg.969) and ((kb|g.3210.peg.3941) or (kb|g.3210.peg.1314)) and (kb|g.3210.peg.1695) and ((kb|g.3210.peg.1687) or (kb|g.3210.peg.1819)) and (kb|g.3210.peg.3116) and (kb|g.3210.peg.3154) and unknown gene and (kb|g.3210.peg.4194) and (kb|g.3210.peg.3769)

373. succinate dehyrdogenase (rxn10126_c0)
   FADH2 + Ubiquinone-8 => FAD + Ubiquinol-8  (cytosol_0)
   Genes: (((kb|g.3210.peg.366) or (kb|g.3210.peg.377)) and ((kb|g.3210.peg.602) or (kb|g.3210.peg.336))) or (kb|g.3210.peg.292) or (kb|g.3210.peg.729)

374. D-Amino acid dehydrogenase (rxn08291_c0), EC 1.4.99.1
   H2O + FAD + D-Alanine <=> NH3 + Pyruvate + FADH2  (cytosol_0)
   Genes: kb|g.3210.peg.3690

375. rxn05938 (rxn05938_c0), EC 1.2.7.1
   CO2 + Acetyl-CoA + H+ + Reducedferredoxin <=> CoA + Pyruvate + Oxidizedferredoxin  (cytosol_0)
   Genes: kb|g.3210.peg.1229

376. 2-Acetolactate pyruvate-lyase (carboxylating) (rxn02185_c0), EC 2.2.1.6
   TPP + ALCTT <=> Pyruvate + 2-Hydroxyethyl-ThPP  (cytosol_0)
   Genes: ((kb|g.3210.peg.1880) or (kb|g.3210.peg.3256) or (kb|g.3210.peg.3852)) and ((kb|g.3210.peg.3832) or (kb|g.3210.peg.1210) or (kb|g.3210.peg.3209))

377. (S)-2-Aceto-2-hydroxybutanoate pyruvate-lyase (carboxylating) (rxn03194_c0), EC 2.2.1.6
   2-Oxobutyrate + 2-Hydroxyethyl-ThPP <=> TPP + 2-Aceto-2-hydroxybutanoate  (cytosol_0)
   Genes: ((kb|g.3210.peg.1880) or (kb|g.3210.peg.3256) or (kb|g.3210.peg.3852)) and ((kb|g.3210.peg.3832) or (kb|g.3210.peg.1210) or (kb|g.3210.peg.3209))

378. Ferredoxin:NADP+ oxidoreductase (rxn05937_c0), EC 1.18.1.2
   NADP + H+ + Reducedferredoxin <=> NADPH + Oxidizedferredoxin  (cytosol_0)
   Genes: kb|g.3210.peg.3405

379. FMN-dependent monooxygenase (taurine) (rxn05737_c0), EC 1.14.14.5
   O2 + Taurine + FMNH2 => H2O + FMN + Sulfite + Aminoacetaldehyde  (cytosol_0)
   Genes: kb|g.3210.peg.984

380. NADPH:protein-disulfide oxidoreductase (rxn06526_c0), EC 1.8.1.8
   NADP + Protein dithiol <=> NADPH + H+ + Protein disulfide  (cytosol_0)
   Genes: kb|g.3210.peg.1523

381. 2-Acetolactate methylmutase (rxn02187_c0), EC 5.4.99.3
   ALCTT <=> 2-Oxo-3-hydroxyisovalerate  (cytosol_0)
   Genes: kb|g.3210.peg.1445

382. FMNH2-dependent monooxygenase (rxn08467_c0), EC 1.14.14.5
   O2 + FMNH2 + Isethionate => H2O + FMN + Sulfite + Glycolaldehyde  (cytosol_0)
   Genes: kb|g.3210.peg.984

383. 4-amino-5-hydroxymethyl-2-methylpyrimidine synthetase (rxn09997_c0)
   H2O + AIR <=> 0.5 O2 + Phosphate + 2 H+ + Glycolaldehyde + Toxopyrimidine  (cytosol_0)
   Genes: kb|g.3210.peg.67

384. 2-octaprenyl-6-methoxyphenol hydroxylase (rxn12224_c0)
   O2 + 2-Octaprenyl-6-methoxyphenol => H2O + 2-Octaprenyl-6-methoxy-1,4-benzoquinone  (cytosol_0)
   Genes: kb|g.3210.peg.3266

385. carbamate hydro-lyase (rxn05063_c0), EC 4.2.1.104
   H2O + Cyanate => Carbamate  (cytosol_0)
   Genes: kb|g.3210.peg.3400

386. isohexadecanoyl-lipoteichoic acid synthesis (n=24), linked, N-acetylglucosamine substituted (rxn10315_c0), EC 2.7.8.-
   24 UDP-N-acetylglucosamine + Isohexadecanoyllipoteichoic acid (n=24), linked, unsubstituted <=> 24 UDP + Isohexadecanoyllipoteichoic acid (n=24), linked, N-acetyl-D-glucosamine  (cytosol_0)
   Genes: kb|g.3210.peg.1487

387. stearoyl-lipoteichoic acid synthesis (n=24), linked, N-acetylglucosamine substituted (rxn10309_c0), EC 2.7.8.-
   24 UDP-N-acetylglucosamine + Stearoyllipoteichoic acid (n=24), linked, unsubstituted <=> 24 UDP + Stearoyllipoteichoic acid (n=24), linked, N-acetyl-D-glucosamine  (cytosol_0)
   Genes: kb|g.3210.peg.1487

388. FACOAL160(ISO) (rxn05250_c0), EC 6.2.1.3
   ATP + CoA + H+ + fa6 => PPi + AMP + fa6coa  (cytosol_0)
   Genes: (kb|g.3210.peg.3216) or (kb|g.3210.peg.1387) or (kb|g.3210.peg.3911) or (kb|g.3210.peg.2790) or (kb|g.3210.peg.2343)

389. Salicin 6-phosphate glucohydrolase (rxn09992_c0)
   H2O + Salicin-6P => D-glucose-6-phosphate + Saligenin  (cytosol_0)
   Genes: (kb|g.3210.peg.3921) or (kb|g.3210.peg.3766)

390. Arbutin 6-phosphate glucohydrolase (rxn08025_c0), EC 3.2.1.86
   H2O + Arbutin-6P <=> D-glucose-6-phosphate + Quinol  (cytosol_0)
   Genes: (kb|g.3210.peg.3921) or (kb|g.3210.peg.3766)

391. 6-Phospho-beta-D-glucosyl-(1,4)-D-gluxose glucohydrolase (rxn00608_c0), EC 3.2.1.86
   H2O + cellobiose 6-phoshate => D-Glucose + D-glucose-6-phosphate  (cytosol_0)
   Genes: (kb|g.3210.peg.3921) or (kb|g.3210.peg.3766)

392. Dihydrolipoamide:NAD+ oxidoreductase (rxn01241_c0), EC 1.8.1.4
   NAD + Dihydrolipoamide <=> NADH + H+ + Lipoamide  (cytosol_0)
   Genes: (kb|g.3210.peg.3718) or (kb|g.3210.peg.4102) or (kb|g.3210.peg.3718)

393. dTDP-4-amino-4,6-dideoxy-D-glucose acetyltransferase (rxn09289_c0)
   Acetyl-CoA + dTDP-4-amino-4,6-dideoxy-D-glucose => CoA + H+ + dTDP-4-acetamido-4,6-dideoxy-D-galactose  (cytosol_0)
   Genes: kb|g.3210.peg.1847

394. LPS heptose kinase I (LPS core synthesis) (rxn08708_c0)
   ATP + heptosyl-heptosyl-kdo2-lipidA <=> ADP + phospho-heptosyl-heptosyl-kdo2-lipidA  (cytosol_0)
   Genes: kb|g.3210.peg.2673

395. heptosyltransferase III (LPS core synthesis) (rxn08712_c0)
   ADP-L-glycero-D-manno-heptose + phospho-heptosyl-heptosyl-kdo2-lipidA <=> ADP + heptosyl-phospho-heptosyl-heptosyl-kdo2-lipidA  (cytosol_0)
   Genes: kb|g.3210.peg.2413

396. LPS heptose kinase II (LPS core synthesis) (rxn08709_c0)
   ATP + heptosyl-phospho-heptosyl-heptosyl-kdo2-lipidA <=> ADP + phospho-heptosyl-phospho-heptosyl-heptosyl-kdo2-lipidA  (cytosol_0)
   Genes: kb|g.3210.peg.2378

397. 3-deoxy-D-manno-octulosonic acid transferase III (LPS core biosynthesis) (rxn08954_c0)
   CMP-KDO + phospho-heptosyl-phospho-heptosyl-heptosyl-kdo2-lipidA => CMP + kdo-phospho-heptosyl-phospho-heptosyl-heptosyl-kdo2-lipidA  (cytosol_0)
   Genes: unknown gene

398. rhamnosyltransferase I (LPS core biosynthesis) (rxn09225_c0)
   dTDP-rhamnose + kdo-phospho-heptosyl-phospho-heptosyl-heptosyl-kdo2-lipidA => dTDP + inner core oligosaccharide lipid A  (cytosol_0)
   Genes: unknown gene

399. glucosyltransferase I (LPS core synthesis) (rxn08618_c0)
   UDP-glucose + inner core oligosaccharide lipid A <=> UDP + glucosyl-inner core oligosaccharide lipid A  (cytosol_0)
   Genes: kb|g.3210.peg.2540

400. galactosyltransferase I (LPS core synthesis) (rxn08583_c0)
   UDP-glucose + glucosyl-inner core oligosaccharide lipid A => UDP + galactosyl-glucosyl-inner core oligosaccharide lipid A  (cytosol_0)
   Genes: unknown gene

401. glucosyltransferase II (LPS core synthesis) (rxn08619_c0)
   UDP-glucose + galactosyl-glucosyl-inner core oligosaccharide lipid A <=> UDP + glucosyl-galactosyl-glucosyl-inner core oligosaccharide lipid A  (cytosol_0)
   Genes: kb|g.3210.peg.2817

402. glucosyltransferase III (LPS core synthesis) (rxn08620_c0)
   UDP-glucose + glucosyl-galactosyl-glucosyl-inner core oligosaccharide lipid A <=> UDP + glucosyl-glucosyl-galactosyl-glucosyl-inner core oligosaccharide lipid A  (cytosol_0)
   Genes: kb|g.3210.peg.2400

403. heptosyltransferase IV (LPS core synthesis) (rxn08713_c0)
   ADP-L-glycero-D-manno-heptose + glucosyl-glucosyl-galactosyl-glucosyl-inner core oligosaccharide lipid A => ADP + core oligosaccharide lipid A  (cytosol_0)
   Genes: unknown gene

404. Sulfate adenyltransferase (rxn09240_c0)
   H2O + ATP + GTP + Sulfate <=> Phosphate + PPi + GDP + APS  (cytosol_0)
   Genes: (kb|g.3210.peg.1224) and (kb|g.3210.peg.1467)

405. APSPTi (rxn05256_c0), EC 1.8.4.10
   APS + trdrd => AMP + Sulfite + trdox  (cytosol_0)
   Genes: (kb|g.3210.peg.2333) and unknown gene

406. peptide-methionine:thioredoxin-disulfide S-oxidoreductase (rxn07438_c0), EC 1.8.4.12
   H2O + trdox + Peptide-L-methionine <=> trdrd + Peptide-L-methionine (R)-S-oxide  (cytosol_0)
   Genes: kb|g.3210.peg.2473

407. cysteine synthase (Thiosulfate) (rxn05733_c0), EC 2.5.1.47, 2.5.1.49
   H2S2O3 + O-Acetyl-L-serine + trdrd => Acetate + Sulfite + L-Cysteine + trdox  (cytosol_0)
   Genes: kb|g.3210.peg.4215

408. hydrogen peroxide reductase (thioredoxin) (rxn09296_c0), EC 1.11.1.-
   H2O2 + trdrd => 2 H2O + trdox  (cytosol_0)
   Genes: kb|g.3210.peg.1147

409. RNA transcription (rxn13784_c0)
   => RNA transcription  (cytosol_0)
   Genes: (kb|g.3210.peg.3010) and (kb|g.3210.peg.3125) and (kb|g.3210.peg.3823) and unknown gene and (kb|g.3210.peg.3668) and unknown gene and (kb|g.3210.peg.4343) and (kb|g.3210.peg.2395) and (kb|g.3210.peg.300) and (kb|g.3210.peg.4237) and (kb|g.3210.peg.414) and (kb|g.3210.peg.2525) and (kb|g.3210.peg.1920)

410. FACOAL170(ISO) (rxn05252_c0), EC 6.2.1.3
   ATP + CoA + H+ + fa11 => PPi + AMP + fa11coa  (cytosol_0)
   Genes: (kb|g.3210.peg.3216) or (kb|g.3210.peg.1387) or (kb|g.3210.peg.3911) or (kb|g.3210.peg.2790) or (kb|g.3210.peg.2343)

411. Acetyl-CoA:maltose O-acetyltransferase (rxn01133_c0), EC 2.3.1.79
   Acetyl-CoA + Maltose => CoA + Acetyl-maltose  (cytosol_0)
   Genes: kb|g.3210.peg.1667

412. nitric oxide, NADPH2:oxygen oxidoreductase (rxn03991_c0), EC 1.14.12.17
   NADPH + 2 O2 + 2 NO <=> NADP + H+ + 2 Nitrate  (cytosol_0)
   Genes: kb|g.3210.peg.1869

413. nitric oxide, NAD(P)H2:oxygen oxidoreductase (rxn03990_c0), EC 1.14.12.17
   NADH + 2 O2 + 2 NO <=> NAD + H+ + 2 Nitrate  (cytosol_0)
   Genes: kb|g.3210.peg.1869

414. FMN-dependent monooxygenase (hexanesulfonate) (rxn10067_c0)
   O2 + FMNH2 + hexanesulfonate => H2O + FMN + Sulfite + hexanal  (cytosol_0)
   Genes: kb|g.3210.peg.984

415. Cystathionine L-homocysteine-lyase (deaminating) (rxn00950_c0), EC 4.4.1.8
   H2O + Cystathionine => NH3 + Pyruvate + Homocysteine  (cytosol_0)
   Genes: kb|g.3210.peg.3392

416. FACOAL140(ISO) (rxn05247_c0), EC 6.2.1.3
   ATP + CoA + H+ + fa1 => PPi + AMP + fa1coa  (cytosol_0)
   Genes: (kb|g.3210.peg.3216) or (kb|g.3210.peg.1387) or (kb|g.3210.peg.3911) or (kb|g.3210.peg.2790) or (kb|g.3210.peg.2343)

417. 2,5-diketo-D-gluconate reductase (rxn08345_c0), EC 1.1.1.-, 1.1.1.274
   NADPH + H+ + 2,5-diketo-D-gluconate <=> NADP + 2-Dehydro-L-gulonate  (cytosol_0)
   Genes: (kb|g.3210.peg.3673) and (kb|g.3210.peg.1214)

418. MECDPDH (rxn05293_c0)
   NADH + H+ + 2-C-methyl-D-erythritol2-4-cyclodiphosphate => H2O + NAD + 1-Hydroxy-2-methyl-2-butenyl 4-diphosphate  (cytosol_0)
   Genes: kb|g.3210.peg.1289

419. R Tartrate carboxy lyase (rxn01285_c0), EC 4.1.1.73
   H+ + Tartrate => CO2 + Glycerate  (cytosol_0)
   Genes: (kb|g.3210.peg.1722) and (kb|g.3210.peg.1722)

420. guanylate kinase (GMP:dATP) (rxn09562_c0)
   dATP + GMP <=> GDP + dADP  (cytosol_0)
   Genes: (kb|g.3210.peg.2159) or (kb|g.3210.peg.3779)

421. FACOAL150(anteiso) (rxn05248_c0), EC 6.2.1.3
   ATP + CoA + H+ + fa4 => PPi + AMP + fa4coa  (cytosol_0)
   Genes: (kb|g.3210.peg.3216) or (kb|g.3210.peg.1387) or (kb|g.3210.peg.3911) or (kb|g.3210.peg.2790) or (kb|g.3210.peg.2343)

422. palmitoyl-lipoteichoic acid synthesis (n=24), linked, N-acetylglucosamine substituted (rxn10307_c0), EC 2.7.8.-
   24 UDP-N-acetylglucosamine + Palmitoyllipoteichoic acid (n=24), linked, unsubstituted <=> 24 UDP + Palmitoyllipoteichoic acid (n=24), linked, N-acetyl-D-glucosamine  (cytosol_0)
   Genes: kb|g.3210.peg.1487

423. adenylate kinase (Inorganic triphosphate) (rxn10052_c0)
   AMP + H+ + Triphosphate <=> ADP + PPi  (cytosol_0)
   Genes: kb|g.3210.peg.1770

424. isotetradecanoyl-lipoteichoic acid synthesis (n=24), linked, N-acetylglucosamine substituted (rxn10312_c0), EC 2.7.8.-
   24 UDP-N-acetylglucosamine + Isotetradecanoyllipoteichoic acid (n=24), linked, unsubstituted <=> 24 UDP + Isotetradecanoyllipoteichoic acid (n=24), linked, N-acetyl-D-glucosamine  (cytosol_0)
   Genes: kb|g.3210.peg.1487

425. FACOAL170(anteiso) (rxn05251_c0), EC 6.2.1.3
   ATP + CoA + H+ + fa12 => PPi + AMP + fa12coa  (cytosol_0)
   Genes: (kb|g.3210.peg.3216) or (kb|g.3210.peg.1387) or (kb|g.3210.peg.3911) or (kb|g.3210.peg.2790) or (kb|g.3210.peg.2343)

426. isoheptadecanoyl-lipoteichoic acid synthesis (n=24), linked, N-acetylglucosamine substituted (rxn10310_c0), EC 2.7.8.-
   24 UDP-N-acetylglucosamine + Isoheptadecanoyllipoteichoic acid (n=24), linked, unsubstituted <=> 24 UDP + Isoheptadecanoyllipoteichoic acid (n=24), linked, N-acetyl-D-glucosamine  (cytosol_0)
   Genes: kb|g.3210.peg.1487

427. Undecaprenyl-diphospho-N-acetylmuramoyl-(N-acetylglucosamine)- (rxn03406_c0), EC 6.3.1.2
   ATP + NH3 + Undecaprenyl-diphospho-N-acetylmuramoyl-(N-acetylglucosamine)-L-alanyl-D-glutamyl-L-lysyl-D-alanyl-D-alanine => ADP + Phosphate + H+ + Undecaprenyl-diphospho-N-acetylmuramoyl-(N-acetylglucosamine)-L-alanyl-D-glutaminyl-L-lysyl-D-alanyl-D-alanine  (cytosol_0)
   Genes: kb|g.3210.peg.2978

428. 3-Hydroxy-2-methylpropanoate:NAD+ oxidoreductase (rxn01480_c0), EC 1.1.1.31
   NAD + 3-Hydroxyisobutyrate <=> NADH + H+ + 3-Oxo-2-methylpropanoate  (cytosol_0)
   Genes: (kb|g.3210.peg.4298) or (kb|g.3210.peg.1854)

429. aminopeptidase (rxn12638_c0)
   H2O + gly-pro-L => Glycine + H+ + L-Proline  (cytosol_0)
   Genes: (kb|g.3210.peg.1638) or (kb|g.3210.peg.4257) or (kb|g.3210.peg.100) or ((kb|g.3210.peg.839) or (kb|g.3210.peg.447)) or (kb|g.3210.peg.304) or (kb|g.3210.peg.447) or (kb|g.3210.peg.3186)

430. aminopeptidase (rxn12643_c0), EC 3.4.13.18
   H2O + Ala-Leu => L-Alanine + L-Leucine  (cytosol_0)
   Genes: (kb|g.3210.peg.1638) or (kb|g.3210.peg.4257) or (kb|g.3210.peg.100) or ((kb|g.3210.peg.839) or (kb|g.3210.peg.447)) or (kb|g.3210.peg.304) or (kb|g.3210.peg.447) or (kb|g.3210.peg.3186)

431. crotonobetainyl-CoA: carnitine CoA transferase (rxn08257_c0)
   crotonobetaine + Carnitinyl-CoA => Carnitine + crotonobetainyl-CoA  (cytosol_0)
   Genes: (kb|g.3210.peg.4385) or (kb|g.3210.peg.4140)

432. anteisopentadecanoyl-lipoteichoic acid synthesis (n=24), linked, N-acetylglucosamine substituted (rxn10314_c0), EC 2.7.8.-
   24 UDP-N-acetylglucosamine + Anteisopentadecanoyllipoteichoic acid (n=24), linked, unsubstituted <=> 24 UDP + Anteisopentadecanoyllipoteichoic acid (n=24), linked, N-acetyl-D-glucosamine  (cytosol_0)
   Genes: kb|g.3210.peg.1487

433. FMNH2-dependent monooxygenase (ethanesulfonate) (rxn08469_c0)
   O2 + FMNH2 + ethanesulfonate => H2O + FMN + Acetaldehyde + Sulfite  (cytosol_0)
   Genes: kb|g.3210.peg.984

434. isopentadecanoyl-lipoteichoic acid synthesis (n=24), linked, N-acetylglucosamine substituted (rxn10313_c0), EC 2.7.8.-
   24 UDP-N-acetylglucosamine + Isopentadecanoyllipoteichoic acid (n=24), linked, unsubstituted <=> 24 UDP + Isopentadecanoyllipoteichoic acid (n=24), linked, N-acetyl-D-glucosamine  (cytosol_0)
   Genes: kb|g.3210.peg.1487

435. O-Succinylbenzoyl-CoA 1,4-dihydroxy-2-naphthoate-lyase (rxn02898_c0), EC 4.1.3.36
   Succinylbenzoyl-CoA => CoA + 1-4-Dihydroxy-2-naphthoate  (cytosol_0)
   Genes: kb|g.3210.peg.2685

436. (S)-2-methylbutanoyl-CoA:oxygen 2,3-oxidoreductase (rxn02268_c0), EC 1.3.99.2
   O2 + 2 2-Methylbutyryl-CoA <=> 2 H2O + 2 Tiglyl-CoA  (cytosol_0)
   Genes: kb|g.3210.peg.670

437. FMNH2-dependent monooxygenase (butanesulfonate) (rxn08470_c0), EC 1.14.14.5
   O2 + FMNH2 + butanesulfonate => H2O + FMN + Sulfite + Butanal  (cytosol_0)
   Genes: kb|g.3210.peg.984

438. rxn04132 (rxn04132_c0)
   H2O + 5-Hydroxyisourate => CO2 + (R)-Allantoin  (cytosol_0)
   Genes: unknown gene

439. rxn04133 (rxn04133_c0)
   H2O + 5-Hydroxyisourate => CO2 + Allantoin  (cytosol_0)
   Genes: unknown gene

440. Allantoin amidohydrolase (rxn01748_c0), EC 3.5.2.5
   H2O + Allantoin <=> H+ + Allantoate  (cytosol_0)
   Genes: kb|g.3210.peg.341

441. trans-hexaprenyltranstransferase (rxn03891_c0), EC 2.5.1.-, 2.5.1.30
   Isopentenyldiphosphate + all-trans-Hexaprenyl diphosphate => PPi + all-trans-Heptaprenyl diphosphate  (cytosol_0)
   Genes: unknown gene

442. Acetyl-CoA:carbon-dioxide ligase (ADP-forming) (rxn06673_c0), EC 6.4.1.2
   Acetyl-CoA + Carboxybiotin-carboxyl-carrier protein => Malonyl-CoA + Holo-[carboxylase]  (cytosol_0)
   Genes: (kb|g.3210.peg.4042) and (kb|g.3210.peg.3353)

443. biotin-carboxyl-carrier-protein:carbon-dioxide ligase (ADP-forming) (rxn06672_c0), EC 6.3.4.14
   ATP + H2CO3 + Holo-[carboxylase] <=> ADP + Phosphate + H+ + Carboxybiotin-carboxyl-carrier protein  (cytosol_0)
   Genes: (kb|g.3210.peg.568) and (kb|g.3210.peg.990) and (kb|g.3210.peg.1142) and (kb|g.3210.peg.1142)